AGORA2 Streptococcus pneumoniae GA41301: Purine catabolism
Organism: Streptococcus pneumoniae GA41301
7 reactions and 6 genes.

1. 5aizc decarboxylase (5AIZCDC), EC 4.1.1.21
   5-amino-1-(5-phospho-D-ribosyl)imidazole-4-carboxylate + H+ → 5-amino-1-(5-phospho-D-ribosyl)imidazole + CO2  (cytosol)
   Genes: (SPAR68_RS04170 and SPAR68_RS04165) or SPAR68_RS04170 or SPAR68_RS04165

2. Purine-Nucleoside Phosphorylase (Deoxyadenosine) (PUNP2), EC 2.4.2.1
   2-deoxyadenosine + phosphate ⇌ 2-Deoxy-D-ribose 1-phosphate + Adenine  (cytosol)
   Genes: SPAR68_RS07595 or SPAR68_RS07580

3. Purine-Nucleoside Phosphorylase (Deoxyguanosine) (PUNP4), EC 2.4.2.1, 2.4.2.4
   Deoxyguanosine + phosphate ⇌ 2-Deoxy-D-ribose 1-phosphate + Guanine  (cytosol)
   Genes: SPAR68_RS07595 or SPAR68_RS07580

4. Purine-Nucleoside Phosphorylase (Deoxyinosine) (PUNP6), EC 2.4.2.1, 2.4.2.4
   Deoxyinosine + phosphate ⇌ 2-Deoxy-D-ribose 1-phosphate + Hypoxanthine  (cytosol)
   Genes: SPAR68_RS07595 or SPAR68_RS07580

5. Purine-Nucleoside Phosphorylase (Inosine) (PUNP5), EC 2.4.2.1, 2.4.2.15
   Inosine + phosphate ⇌ Hypoxanthine + alpha-D-Ribose 1-phosphate  (cytosol)
   Genes: SPAR68_RS07580 or SPAR68_RS07595

6. Purine-Nucleoside Phosphorylase (Guanosine) (PUNP3), EC 2.4.2.1, 2.4.2.15
   Guanosine + phosphate ⇌ Guanine + alpha-D-Ribose 1-phosphate  (cytosol)
   Genes: SPAR68_RS07580 or SPAR68_RS07595

7. xanthine phosphoribosyltransferase (XPPT), EC 2.4.2.22, 2.4.2.8
   5-Phospho-alpha-D-ribose 1-diphosphate + Xanthine → Diphosphate + Xanthosine 5-phosphate  (cytosol)
   Genes: SPAR68_RS03830 or SPAR68_RS12495